Tropane, piperidine and pyridine alkaloid biosynthesis in Tetrapisispora phaffii (strain ATCC 24235 / CBS 4417 / NBRC 1672 / NRRL Y-8282 / UCD 70-5)
Subsystem of Path2Models BMID000000142237, a genome-scale metabolic model of Tetrapisispora phaffii (strain ATCC 24235 / CBS 4417 / NBRC 1672 / NRRL Y-8282 / UCD 70-5). It holds 2 reactions and 4 genes.
The model assigns no subsystems; reactions are grouped by the KEGG pathway of their KEGG reaction, so a group may be only a fragment of its pathway. Arrows are two-way because the pipeline did not curate directions.

1. L-Phenylalanine:2-oxoglutarate aminotransferase (MNXR32168_i), EC 2.6.1.1, 2.6.1.24, 2.6.1.42, 2.6.1.5, 2.6.1.57, 2.6.1.58, 2.6.1.60, 2.6.1.7, 2.6.1.9
   2-oxoglutarate + L-phenylalanine ⇌ keto-phenylpyruvate + L-glutamate  (intracellular)
   Genes: ARO8 or HIS5 or AAT2 or AAT1

2. L-phenylalanine:pyruvate aminotransferase (MNXR8072_i), EC 2.6.1.58
   pyruvate + L-phenylalanine ⇌ keto-phenylpyruvate + L-alanine zwitterion  (intracellular)
   Genes: ARO8 or HIS5 or AAT2 or AAT1

Genes: ARO8, HIS5, AAT2, AAT1